One subsystem of bin14_IDBA_re-assembly_contigs.fa_assembly.RAST.mdl (vicru93/Community-scale-metabolic-modelling-in-AD), a genome-scale metabolic model of an organism or community that the file does not name: 6 reactions and 8 genes.
The model file names no subsystems; reactions are grouped by the subsystem or pathway that their identifiers have in BiGG, VMH, KEGG or MetaCyc, so a group may be only a fragment of its pathway.

reaction | equation | compartment | EC | gene rule | PMID
N-Acetyl-D-glucosamine(anhydrous)N-Acetylmuramyl-tetrapeptide beta -1,4-N-acetylglucosaminidase | H2O + N-Acetyl-D-glucosamine(anhydrous)N-Acetylmuramyl-tetrapeptide <=> N-Acetyl-D-glucosamine + 1,6-anhydrous-N-Acetylmuramyl-tetrapeptide | cytosol | - | bin14_IDBA_re-assembly_contigs.fa_assembly.RAST.CDS.275 and bin14_IDBA_re-assembly_contigs.fa_assembly.RAST.CDS.275_mRNA | -
anhydrous-N-Acetylmuramyl-tetrapeptide amidase | H2O + 1,6-anhydrous-N-Acetylmuramyl-tetrapeptide <=> L-alanine-D-glutamate-meso-2,6-diaminoheptanedioate-D-alanine + 1,6-anhydrous-N-Acetylmuramate | cytosol | - | bin14_IDBA_re-assembly_contigs.fa_assembly.RAST.CDS.1278 and bin14_IDBA_re-assembly_contigs.fa_assembly.RAST.CDS.1278_mRNA and bin14_IDBA_re-assembly_contigs.fa_assembly.RAST.CDS.1773 and bin14_IDBA_re-assembly_contigs.fa_assembly.RAST.CDS.1773_mRNA | -
N-Acetyl-D-glucosamine(anhydrous)N-Acetylmuramyl-tetrapeptide amidase | H2O + N-Acetyl-D-glucosamine(anhydrous)N-Acetylmuramyl-tetrapeptide <=> L-alanine-D-glutamate-meso-2,6-diaminoheptanedioate-D-alanine + N-Acetyl-D-glucosamine(anhydrous)N-Acetylmuramic acid | cytosol | - | bin14_IDBA_re-assembly_contigs.fa_assembly.RAST.CDS.1278 and bin14_IDBA_re-assembly_contigs.fa_assembly.RAST.CDS.1278_mRNA and bin14_IDBA_re-assembly_contigs.fa_assembly.RAST.CDS.1773 and bin14_IDBA_re-assembly_contigs.fa_assembly.RAST.CDS.1773_mRNA | -
N-Acetyl-D-glucosamine(anhydrous)N-Acetylmuramyl-tripeptide amidase | H2O + N-Acetyl-D-glucosamine(anhydrous)N-Acetylmuramyl-tripeptide <=> L-alanine-D-glutamate-meso-2,6-diaminoheptanedioate + N-Acetyl-D-glucosamine(anhydrous)N-Acetylmuramic acid | cytosol | - | bin14_IDBA_re-assembly_contigs.fa_assembly.RAST.CDS.1278 and bin14_IDBA_re-assembly_contigs.fa_assembly.RAST.CDS.1278_mRNA and bin14_IDBA_re-assembly_contigs.fa_assembly.RAST.CDS.1773 and bin14_IDBA_re-assembly_contigs.fa_assembly.RAST.CDS.1773_mRNA | -
anhydrous-N-Acetylmuramyl-tripeptide amidase | H2O + 1,6-anhydrous-N-Acetylmuramyl-tripeptide <=> L-alanine-D-glutamate-meso-2,6-diaminoheptanedioate + 1,6-anhydrous-N-Acetylmuramate | cytosol | - | bin14_IDBA_re-assembly_contigs.fa_assembly.RAST.CDS.1278 and bin14_IDBA_re-assembly_contigs.fa_assembly.RAST.CDS.1278_mRNA and bin14_IDBA_re-assembly_contigs.fa_assembly.RAST.CDS.1773 and bin14_IDBA_re-assembly_contigs.fa_assembly.RAST.CDS.1773_mRNA | -
UDP-N-acetylmuramoyl-L-alanyl-D-gamma-glutamyl-meso-2,6-diaminopimelate-D-alanine L,D-carboxypeptidase | H2O + UDP-N-acetylmuramoyl-L-alanyl-D-gamma-glutamyl-meso-2,6-diaminopimelate-D-alanine <=> D-Alanine + UDP-N-acetylmuramoyl-L-alanyl-D-gamma-glutamyl-meso-2-6-diaminopimelate | cytosol | - | bin14_IDBA_re-assembly_contigs.fa_assembly.RAST.CDS.870 and bin14_IDBA_re-assembly_contigs.fa_assembly.RAST.CDS.870_mRNA | -

Subsystem: Murein Recycling